Sulfur metabolism in an organism that the file does not name
Subsystem of halo_keggmodel_10 (Halo-GEM), a genome-scale metabolic model of an organism that the file does not name. It holds 19 reactions and 30 genes.

1. acetyl-CoA:L-serine O-acetyltransferase, EC 2.3.1.30
   Acetyl-CoA + L-Serine <-> CoA + O-Acetyl-L-serine  (system)
   Genes: g2615
   Note: Included by getKEGGModelFromOrganism (using HMMs)

2. hydrogen-sulfide:NADP+ oxidoreductase, EC 1.8.1.2
   3 H2O + 3 NADP+ + Hydrogen sulfide <-> 3 NADPH + 3 H+ + Sulfite  (system)
   Genes: g3851 or g3739
   Note: Included by getKEGGModelFromOrganism (using HMMs)

3. thiosulfate:cyanide sulfurtranserase, EC 2.8.1.1
   Cyanide ion + Thiosulfate <-> Sulfite + Thiocyanate  (system)
   Genes: g0439 or g1960 or g2366
   Note: Included by getKEGGModelFromOrganism (using HMMs)

4. adenosine 3',5'-bisphosphate,sulfite:oxidized-thioredoxin oxidoreductase (3'-phosphoadenosine-5'-phosphosulfate -forming), EC 1.8.4.8
   3'-Phosphoadenylyl sulfate + Thioredoxin <-> Adenosine 3',5'-bisphosphate + Sulfite + Thioredoxin disulfide  (system)
   Genes: g3224 or g1680
   Note: Included by getKEGGModelFromOrganism (using HMMs)

5. Succinyl-CoA:L-homoserine O-succinyltransferase, EC 2.3.1.46
   Succinyl-CoA + L-Homoserine <-> CoA + O-Succinyl-L-homoserine  (system)
   Genes: g2316 or g2661
   Note: Included by getKEGGModelFromOrganism (using HMMs)

6. O4-succinyl-L-homoserine:hydrogen sulfide S-(3-amino-3-carboxypropyl)transferase;, EC 2.5.1.48, 2.5.1.-
   Hydrogen sulfide + O-Succinyl-L-homoserine <-> Succinate + L-Homocysteine  (system)
   Genes: g3643
   Note: Included by getKEGGModelFromOrganism (using HMMs)

7. alkanesulfonate, reduced-FMN:oxygen oxidoreductase, EC 1.14.14.5
   Oxygen + Reduced FMN + Alkanesulfonate -> H2O + FMN + Aldehyde + Sulfite  (system)
   Genes: g3277
   Note: Included by getKEGGModelFromOrganism (using HMMs)

8. hydrogen-sulfide:flavocytochrome c oxidoreductase, EC 1.8.2.3
   2 Ferricytochrome c + Hydrogen sulfide <-> 2 H+ + Sulfur + 2 Ferrocytochrome c  (system)
   Genes: g0639 or g1801
   Note: Included by getKEGGModelFromOrganism (using HMMs)

9. R10151
   5 H2O + 8 Ferricytochrome c + Thiosulfate <-> 2 Sulfate + 10 H+ + 8 Ferrocytochrome c  (system)
   Genes: g0638 or g1553
   Note: Included by getKEGGModelFromOrganism (using HMMs)

10. ATP:sulfate adenylyltransferase, EC 2.7.7.4
   ATP + Sulfate <-> Diphosphate + Adenylyl sulfate  (system)
   Genes: g0469 or g0551 or g0550 or g0468
   Note: Included by getKEGGModelFromOrganism (using HMMs)

11. 3'-phospho-5'-adenylyl sulfate 3'-phosphohydrolase, EC 3.1.3.7
   H2O + 3'-Phosphoadenylyl sulfate <-> Orthophosphate + Adenylyl sulfate  (system)
   Genes: g0549
   Note: Included by getKEGGModelFromOrganism (using HMMs)

12. ATP:adenylylsulfate 3'-phosphotransferase, EC 2.7.1.25
   ATP + Adenylyl sulfate <-> ADP + 3'-Phosphoadenylyl sulfate  (system)
   Genes: g0550 or g0468
   Note: Included by getKEGGModelFromOrganism (using HMMs)

13. dimethyl sulfide:menaquinone oxidoreductase, EC 1.8.5.3
   Menaquinol + Dimethyl sulfoxide -> H2O + Dimethyl sulfide + Menaquinone  (system)
   Genes: g1419
   Note: Included by getKEGGModelFromOrganism (using HMMs)

14. methanesulfonate,NADH:oxygen oxidoreductase, EC 1.14.13.111
   NADH + Oxygen + H+ + Methanesulfonic acid -> H2O + NAD+ + Formaldehyde + Sulfite  (system)
   Genes: g3586 or g1667
   Note: Included by getKEGGModelFromOrganism (using HMMs)

15. R10150
   Tetrathionate + 2 e- <-> 2 Thiosulfate  (system)
   Genes: g1419
   Note: Included by getKEGGModelFromOrganism (using HMMs)

16. methanesulfonate,FMNH2:oxygen oxidoreductase, EC 1.14.14.5, 1.14.14.34
   Oxygen + Reduced FMN + Methanesulfonic acid -> H2O + FMN + Formaldehyde + Sulfite  (system)
   Genes: g3277
   Note: Included by getKEGGModelFromOrganism (using HMMs)

17. S,S-dimethyl-beta-propiothetin:tetrahydrofolate S-methyltransferase, EC 2.1.1.269
   Tetrahydrofolate + S,S-Dimethyl-beta-propiothetin -> 5-Methyltetrahydrofolate + 3-(Methylthio)propanoate  (system)
   Genes: g2503
   Note: Included by getKEGGModelFromOrganism (using HMMs)

18. 3-(methylthio)propanoate:CoA ligase (AMP-forming), EC 6.2.1.44
   ATP + CoA + 3-(Methylthio)propanoate -> Diphosphate + AMP + 3-(Methylthio)propanoyl-CoA  (system)
   Genes: g2510 or g2963 or g3299
   Note: Included by getKEGGModelFromOrganism (using HMMs)

19. R11130, EC 1.3.8.-
   FAD + 3-(Methylthio)propanoyl-CoA -> FADH2 + 3-(Methylthio)acryloyl-CoA  (system)
   Genes: g2961 or g3284
   Note: Included by getKEGGModelFromOrganism (using HMMs)